Generic genome-scale metabolic model of Homo sapiens (QuantitativeBiology/ai-hackathon-humangem): Heparan sulfate degradation
Organism: Homo sapiens
30 reactions and 13 genes.

- H2O + heparan sulfate proteoglycan -> [protein]-L-serine + heparan sulfate, free chain in the lysosome. heparanase (heparan sulfate proteoglycan) (EC 3.2.1.166), encoded by HPSE2 or HPSE.
- H2O + heparan sulfate, free chain -> H+ + heparan sulfate, degradation product 1 + sulfate in the lysosome. glucosamine (N-acetyl)-6-sulfatase (heparan sulfate, free chain) (EC 3.1.6.14), encoded by GNS.
- H2O + heparan sulfate, degradation product 1 -> H+ + heparan sulfate, degradation product 2 + sulfate in the lysosome. N-sulfoglucosamine sulfohydrolase (heparan sulfate, degradation product 1) (EC 3.10.1.1), encoded by SGSH.
- acetyl-CoA [cytosol] + heparan sulfate, degradation product 2 [lysosome] -> CoA [cytosol] + H+ [lysosome] + heparan sulfate, degradation product 3 [lysosome]. heparan-alpha-glucosaminide N-acetyltransferase (acetyl-CoA) (EC 2.3.1.78), encoded by HGSNAT.
- H2O + heparan sulfate, degradation product 3 -> heparan sulfate, degradation product 4 + N-acetylglucosamine in the lysosome. N-acetyl-alpha-glucosaminidase (heparan sulfate, degradation product 3) (EC 3.2.1.50), encoded by NAGLU.
- H2O + heparan sulfate, degradation product 4 -> heparan sulfate, degradation product 5 + L-iduronic acid in the lysosome. alpha-L-iduronidase (heparan sulfate, degradation product 4) (EC 3.2.1.76), encoded by IDUA.
- H2O + heparan sulfate, degradation product 5 -> H+ + heparan sulfate, degradation product 6 + sulfate in the lysosome. glucosamine (N-acetyl)-6-sulfatase (heparan sulfate, degradation product 5) (EC 3.1.6.14), encoded by GNS.
- H2O + heparan sulfate, degradation product 6 -> H+ + heparan sulfate, degradation product 7 + sulfate in the lysosome. N-sulfoglucosamine sulfohydrolase (heparan sulfate, degradation product 6) (EC 3.10.1.1), encoded by SGSH.
- acetyl-CoA [cytosol] + heparan sulfate, degradation product 7 [lysosome] -> CoA [cytosol] + H+ [lysosome] + heparan sulfate, degradation product 8 [lysosome]. heparan-alpha-glucosaminide N-acetyltransferase (acetyl-CoA) (EC 2.3.1.78), encoded by HGSNAT.
- H2O + heparan sulfate, degradation product 8 -> heparan sulfate, degradation product 9 + N-acetylglucosamine in the lysosome. N-acetyl-alpha-glucosaminidase (heparan sulfate, degradation product 8) (EC 3.2.1.50), encoded by NAGLU.
- H2O + heparan sulfate, degradation product 9 -> glucuronate + heparan sulfate, degradation product 10 in the lysosome. beta-glucuronidase (heparan sulfate, degradation product 9) (EC 3.2.1.31), encoded by KL or GUSB.
- H2O + heparan sulfate, degradation product 10 -> H+ + heparan sulfate, degradation product 11 + sulfate in the lysosome. heparan sulfate, degradation product 10 hydrolysis, no gene assigned.
- H2O + heparan sulfate, degradation product 11 -> H+ + heparan sulfate, degradation product 12 + sulfate in the lysosome. glucosamine (N-acetyl)-6-sulfatase (heparan sulfate, degradation product 11) (EC 3.1.6.14), encoded by GNS.
- H2O + heparan sulfate, degradation product 12 -> H+ + heparan sulfate, degradation product 13 + sulfate in the lysosome. N-sulfoglucosamine sulfohydrolase (heparan sulfate, degradation product 12) (EC 3.10.1.1), encoded by SGSH.
- acetyl-CoA [cytosol] + heparan sulfate, degradation product 13 [lysosome] -> CoA [cytosol] + H+ [lysosome] + heparan sulfate, degradation product 14 [lysosome]. heparan-alpha-glucosaminide N-acetyltransferase (acetyl-CoA) (EC 2.3.1.78), encoded by HGSNAT.
- H2O + heparan sulfate, degradation product 14 -> heparan sulfate, degradation product 15 + N-acetylglucosamine in the lysosome. N-acetyl-alpha-glucosaminidase (heparan sulfate, degradation product 14) (EC 3.2.1.50), encoded by NAGLU.
- H2O + heparan sulfate, degradation product 15 -> H+ + heparan sulfate, degradation product 16 + sulfate in the lysosome. iduronate 2-sulfatase (heparan sulfate, degradation product 15) (EC 3.1.6.13), encoded by IDS.
- H2O + heparan sulfate, degradation product 16 -> heparan sulfate, degradation product 17 + L-iduronic acid in the lysosome. alpha-L-iduronidase (heparan sulfate, degradation product 16) (EC 3.2.1.76), encoded by IDUA.
- H2O + heparan sulfate, degradation product 17 -> H+ + heparan sulfate, degradation product 18 + sulfate in the lysosome. heparan sulfate, degradation product 17 hydrolysis, no gene assigned.
- H2O + heparan sulfate, degradation product 18 -> H+ + heparan sulfate, degradation product 19 + sulfate in the lysosome. N-sulfoglucosamine sulfohydrolase (heparan sulfate, degradation product 18) (EC 3.10.1.1), encoded by SGSH.
- acetyl-CoA [cytosol] + heparan sulfate, degradation product 19 [lysosome] -> CoA [cytosol] + H+ [lysosome] + heparan sulfate, degradation product 20 [lysosome]. heparan-alpha-glucosaminide N-acetyltransferase (acetyl-CoA) (EC 2.3.1.78), encoded by HGSNAT.
- H2O + heparan sulfate, degradation product 20 -> heparan sulfate, degradation product 21 + N-acetylglucosamine in the lysosome. N-acetyl-alpha-glucosaminidase (heparan sulfate, degradation product 20) (EC 3.2.1.50), encoded by NAGLU.
- H2O + heparan sulfate, degradation product 21 -> H+ + heparan sulfate, degradation product 22 + sulfate in the lysosome. iduronate 2-sulfatase (heparan sulfate, degradation product 21) (EC 3.1.6.13), encoded by IDS.
- H2O + heparan sulfate, degradation product 22 -> heparan sulfate, degradation product 23 + L-iduronic acid in the lysosome. alpha-L-iduronidase (heparan sulfate, degradation product 22) (EC 3.2.1.76), encoded by IDUA.
- H2O + heparan sulfate, degradation product 23 -> H+ + heparan sulfate, degradation product 24 + sulfate in the lysosome. heparan sulfate, degradation product 23 hydrolysis, no gene assigned.
- H2O + heparan sulfate, degradation product 24 -> heparan sulfate, degradation product 25 + N-acetylglucosamine in the lysosome. N-acetyl-alpha-glucosaminidase (heparan sulfate, degradation product 24) (EC 3.2.1.50), encoded by NAGLU.
- 3 H2O + heparan sulfate, degradation product 25 -> D-xylose + 2 galactose + glucuronate in the lysosome. heparan sulfate, degradation product 25 hydrolysis, no gene assigned.
- H2O + hyaluronate -> glucuronate + hyaluronan degradation product 1 in the lysosome. beta-glucuronidase (hyaluronate) (EC 3.2.1.31), encoded by KL or GUSB.
- H2O + hyaluronan degradation product 1 -> hyaluronan biosynthesis, precursor 1 + N-acetylglucosamine in the lysosome. beta-N-acetylhexosaminidase (hyaluronan degradation product 1) (EC 3.2.1.52), encoded by HEXB or HEXD or HEXA.
- 2 H2O + hyaluronan biosynthesis, precursor 1 -> glucuronate + N-acetylglucosamine in the lysosome. glucuronidase beta (hyaluronan biosynthesis, precursor 1) (EC 3.2.1.31), encoded by GUSB.